A KEGG organism pathway
Organism: Micromonospora profundi (Prokaryotes > Bacteria > Actinomycetota > Micromonospora)
Genes are placed on KEGG's reference pathway by orthology. The organism may not use every step.
Only part of this genome's gene assignments is listed here.

## Reaction sequence 1
1. Pyruvate => (S)-2-Acetolactate. (S)-2-Acetolactate + CO2 <=> 2 Pyruvate (R00226, EC 2.2.1.6). Catalysed by acetolactate synthase I/II/III large subunit: Q3V37_00580, Q3V37_22015; acetolactate synthase I/III small subunit: ilvN (Q3V37_00575).
2. (S)-2-Acetolactate <=> 3-Hydroxy-3-methyl-2-oxobutanoic acid (R05071, EC 1.1.1.86). Catalysed by ketol-acid reductoisomerase: ilvC (Q3V37_00570).
3. 3-Hydroxy-3-methyl-2-oxobutanoic acid => (R)-2,3-Dihydroxy-3-methylbutanoate. (R)-2,3-Dihydroxy-3-methylbutanoate + NADP+ <=> 3-Hydroxy-3-methyl-2-oxobutanoic acid + NADPH + H+ (R04440, EC 1.1.1.86). Catalysed by ketol-acid reductoisomerase: ilvC.
* Alternative to steps 2-3: (S)-2-Acetolactate => (R)-2,3-Dihydroxy-3-methylbutanoate. (R)-2,3-Dihydroxy-3-methylbutanoate + NADP+ <=> (S)-2-Acetolactate + NADPH + H+ (R04439, EC 1.1.1.86). Catalysed by ketol-acid reductoisomerase: ilvC.
4. (R)-2,3-Dihydroxy-3-methylbutanoate => 3-Methyl-2-oxobutanoic acid. (R)-2,3-Dihydroxy-3-methylbutanoate <=> 3-Methyl-2-oxobutanoic acid + H2O (R04441, EC 4.2.1.9). Catalysed by dihydroxy-acid dehydratase: ilvD (Q3V37_00590).
5. 3-Methyl-2-oxobutanoic acid <=> L-Valine. L-Valine + 2-Oxoglutarate <=> 3-Methyl-2-oxobutanoic acid + L-Glutamate (R01214, EC 2.6.1.42). Catalysed by branched-chain amino acid aminotransferase: Q3V37_00545, Q3V37_15010.
6. New starting compound: 2-Oxobutanoate => (S)-2-Aceto-2-hydroxybutanoate. Pyruvate + 2-Oxobutanoate <=> (S)-2-Aceto-2-hydroxybutanoate + CO2 (R08648, EC 2.2.1.6). Catalysed by acetolactate synthase I/II/III large subunit: Q3V37_00580, Q3V37_22015; acetolactate synthase I/III small subunit: ilvN.
7. (S)-2-Aceto-2-hydroxybutanoate <=> (R)-3-Hydroxy-3-methyl-2-oxopentanoate (R05069, EC 1.1.1.86). Catalysed by ketol-acid reductoisomerase: ilvC.
8. (R)-3-Hydroxy-3-methyl-2-oxopentanoate => (R)-2,3-Dihydroxy-3-methylpentanoate. (R)-2,3-Dihydroxy-3-methylpentanoate + NADP+ <=> (R)-3-Hydroxy-3-methyl-2-oxopentanoate + NADPH + H+ (R05068, EC 1.1.1.86). Catalysed by ketol-acid reductoisomerase: ilvC.
9. (R)-2,3-Dihydroxy-3-methylpentanoate => (S)-3-Methyl-2-oxopentanoic acid. (R)-2,3-Dihydroxy-3-methylpentanoate <=> (S)-3-Methyl-2-oxopentanoic acid + H2O (R05070, EC 4.2.1.9). Catalysed by dihydroxy-acid dehydratase: ilvD.
10. (S)-3-Methyl-2-oxopentanoic acid <=> L-Isoleucine. L-Isoleucine + 2-Oxoglutarate <=> (S)-3-Methyl-2-oxopentanoic acid + L-Glutamate (R02199, EC 2.6.1.42). Catalysed by branched-chain amino acid aminotransferase: Q3V37_00545, Q3V37_15010.

## Reaction sequence 2
1. L-Aspartate => 4-Phospho-L-aspartate. ATP + L-Aspartate <=> ADP + 4-Phospho-L-aspartate (R00480, EC 2.7.2.4). Catalysed by aspartate kinase: Q3V37_08300.
2. 4-Phospho-L-aspartate => L-Aspartate 4-semialdehyde. L-Aspartate 4-semialdehyde + Orthophosphate + NADP+ <=> 4-Phospho-L-aspartate + NADPH + H+ (R02291, EC 1.2.1.11). Catalysed by aspartate-semialdehyde dehydrogenase: Q3V37_08305, Q3V37_12820.
3. L-Aspartate 4-semialdehyde => (2S,4S)-4-Hydroxy-2,3,4,5-tetrahydrodipicolinate. L-Aspartate 4-semialdehyde + Pyruvate <=> (2S,4S)-4-Hydroxy-2,3,4,5-tetrahydrodipicolinate + H2O (R10147, EC 4.3.3.7). Catalysed by 4-hydroxy-tetrahydrodipicolinate synthase: dapA (Q3V37_30715).
4. (2S,4S)-4-Hydroxy-2,3,4,5-tetrahydrodipicolinate => 2,3,4,5-Tetrahydrodipicolinate. 2,3,4,5-Tetrahydrodipicolinate + NAD+ + H2O <=> (2S,4S)-4-Hydroxy-2,3,4,5-tetrahydrodipicolinate + NADH + H+ (R04198, EC 1.17.1.8). Catalysed by 4-hydroxy-tetrahydrodipicolinate reductase: dapB (Q3V37_30770). Alternatively: 2,3,4,5-Tetrahydrodipicolinate + NADP+ + H2O <=> (2S,4S)-4-Hydroxy-2,3,4,5-tetrahydrodipicolinate + NADPH + H+ (R04199, EC 1.17.1.8). Catalysed by 4-hydroxy-tetrahydrodipicolinate reductase: dapB.
5. 2,3,4,5-Tetrahydrodipicolinate => N-Succinyl-2-L-amino-6-oxoheptanedioate. Succinyl-CoA + 2,3,4,5-Tetrahydrodipicolinate + H2O <=> CoA + N-Succinyl-2-L-amino-6-oxoheptanedioate (R04365, EC 2.3.1.117). Catalysed by 2,3,4,5-tetrahydropyridine-2,6-dicarboxylate N-succinyltransferase: dapD (Q3V37_11375).
6. N-Succinyl-2-L-amino-6-oxoheptanedioate => N-Succinyl-LL-2,6-diaminoheptanedioate. N-Succinyl-LL-2,6-diaminoheptanedioate + 2-Oxoglutarate <=> N-Succinyl-2-L-amino-6-oxoheptanedioate + L-Glutamate (R04475, EC 2.6.1.17). Catalysed by acetylornithine/N-succinyldiaminopimelate aminotransferase: Q3V37_26430; N-succinyldiaminopimelate aminotransferase: Q3V37_10705.
7. N-Succinyl-LL-2,6-diaminoheptanedioate => LL-2,6-Diaminoheptanedioate. N-Succinyl-LL-2,6-diaminoheptanedioate + H2O <=> Succinate + LL-2,6-Diaminoheptanedioate (R02734, EC 3.5.1.18). Catalysed by succinyl-diaminopimelate desuccinylase: dapE (Q3V37_11380), Q3V37_12470.
8. LL-2,6-Diaminoheptanedioate <=> meso-2,6-Diaminoheptanedioate (R02735, EC 5.1.1.7). Catalysed by diaminopimelate epimerase: dapF (Q3V37_30435).
9. meso-2,6-Diaminoheptanedioate => L-Lysine. meso-2,6-Diaminoheptanedioate <=> L-Lysine + CO2 (R00451, EC 4.1.1.20). Catalysed by diaminopimelate decarboxylase: lysA (Q3V37_12155).

## Reaction sequence 3
1. 5-Phospho-alpha-D-ribose 1-diphosphate => 1-(5-Phospho-D-ribosyl)-ATP. 1-(5-Phospho-D-ribosyl)-ATP + Diphosphate <=> ATP + 5-Phospho-alpha-D-ribose 1-diphosphate (R01071, EC 2.4.2.17). Catalysed by ATP phosphoribosyltransferase: hisG (Q3V37_26485).
2. 1-(5-Phospho-D-ribosyl)-ATP => Phosphoribosyl-AMP. 1-(5-Phospho-D-ribosyl)-ATP + H2O <=> Phosphoribosyl-AMP + Diphosphate (R04035, EC 3.6.1.31). Catalysed by phosphoribosyl-ATP pyrophosphohydrolase: Q3V37_26490.
3. Phosphoribosyl-AMP => 5-(5-Phospho-D-ribosylaminoformimino)-1-(5-phosphoribosyl)-imidazole-4-carboxamide. Phosphoribosyl-AMP + H2O <=> 5-(5-Phospho-D-ribosylaminoformimino)-1-(5-phosphoribosyl)-imidazole-4-carboxamide (R04037, EC 3.5.4.19). Catalysed by phosphoribosyl-AMP cyclohydrolase: hisI (Q3V37_16140).
4. 5-(5-Phospho-D-ribosylaminoformimino)-1-(5-phosphoribosyl)-imidazole-4-carboxamide <=> N-(5'-Phospho-D-1'-ribulosylformimino)-5-amino-1-(5''-phospho-D-ribosyl)-4-imidazolecarboxamide (R04640, EC 5.3.1.16). Catalysed by phosphoribosyl isomerase A: priA (Q3V37_16045).
5. N-(5'-Phospho-D-1'-ribulosylformimino)-5-amino-1-(5''-phospho-D-ribosyl)-4-imidazolecarboxamide => D-erythro-1-(Imidazol-4-yl)glycerol 3-phosphate. N-(5'-Phospho-D-1'-ribulosylformimino)-5-amino-1-(5''-phospho-D-ribosyl)-4-imidazolecarboxamide + L-Glutamine <=> D-erythro-1-(Imidazol-4-yl)glycerol 3-phosphate + 1-(5'-Phosphoribosyl)-5-amino-4-imidazolecarboxamide + L-Glutamate (R04558, EC 4.3.2.10). Catalysed by imidazole glycerol-phosphate synthase subunit HisF: hisF (Q3V37_16070); imidazole glycerol-phosphate synthase subunit HisH: hisH (Q3V37_16035).
6. D-erythro-1-(Imidazol-4-yl)glycerol 3-phosphate => 3-(Imidazol-4-yl)-2-oxopropyl phosphate. D-erythro-1-(Imidazol-4-yl)glycerol 3-phosphate <=> 3-(Imidazol-4-yl)-2-oxopropyl phosphate + H2O (R03457, EC 4.2.1.19). Catalysed by imidazoleglycerol-phosphate dehydratase: hisB (Q3V37_16025).
7. 3-(Imidazol-4-yl)-2-oxopropyl phosphate => L-Histidinol phosphate. L-Histidinol phosphate + 2-Oxoglutarate <=> 3-(Imidazol-4-yl)-2-oxopropyl phosphate + L-Glutamate (R03243, EC 2.6.1.9). Catalysed by histidinol-phosphate aminotransferase: Q3V37_07930, hisC (Q3V37_08865), cobC (Q3V37_13035), Q3V37_16020.
8. L-Histidinol phosphate => L-Histidinol. L-Histidinol phosphate + H2O <=> L-Histidinol + Orthophosphate (R03013, EC 3.1.3.15). Catalysed by histidinol-phosphatase: Q3V37_11620.
9. L-Histidinol => L-Histidinal. L-Histidinol + NAD+ <=> L-Histidinal + NADH + H+ (R03012, EC 1.1.1.23). Catalysed by histidinol dehydrogenase: hisD (Q3V37_16015).
10. L-Histidinal => L-Histidine. L-Histidinal + H2O + NAD+ <=> L-Histidine + NADH + H+ (R01163, EC 1.1.1.23). Catalysed by histidinol dehydrogenase: hisD.

## Reaction sequence 4
1. Glycerone phosphate <=> D-Glyceraldehyde 3-phosphate. D-Glyceraldehyde 3-phosphate <=> Glycerone phosphate (R01015, EC 5.3.1.1). Catalysed by triosephosphate isomerase (TIM): tpiA (Q3V37_16595).
2. D-Glyceraldehyde 3-phosphate <=> 3-Phospho-D-glyceroyl phosphate. D-Glyceraldehyde 3-phosphate + Orthophosphate + NAD+ <=> 3-Phospho-D-glyceroyl phosphate + NADH + H+ (R01061, EC 1.2.1.12). Catalysed by glyceraldehyde 3-phosphate dehydrogenase (phosphorylating): gap (Q3V37_16585).
3. 3-Phospho-D-glyceroyl phosphate <=> 3-Phospho-D-glycerate. ATP + 3-Phospho-D-glycerate <=> ADP + 3-Phospho-D-glyceroyl phosphate (R01512, EC 2.7.2.3). Catalysed by phosphoglycerate kinase: Q3V37_16590.
4. 3-Phospho-D-glycerate <=> 2-Phospho-D-glycerate. 2-Phospho-D-glycerate <=> 3-Phospho-D-glycerate (R01518, EC 5.4.2.11). Catalysed by 2,3-bisphosphoglycerate-dependent phosphoglycerate mutase: Q3V37_09635.
5. 2-Phospho-D-glycerate <=> Phosphoenolpyruvate. 2-Phospho-D-glycerate <=> Phosphoenolpyruvate + H2O (R00658, EC 4.2.1.11). Catalysed by enolase 1/2/3: eno (Q3V37_02565).
6. Phosphoenolpyruvate => Pyruvate. ATP + Pyruvate <=> ADP + Phosphoenolpyruvate (R00200, EC 2.7.1.40). Catalysed by pyruvate kinase: pyk (Q3V37_16290).

## Reaction sequence 5
1. L-Aspartate => 4-Phospho-L-aspartate. Reaction R00480 (Q3V37_08300), as in step 1 of reaction sequence 2.
2. 4-Phospho-L-aspartate => L-Aspartate 4-semialdehyde. Reaction R02291 (Q3V37_08305, Q3V37_12820), as in step 2 of reaction sequence 2.
3. L-Aspartate 4-semialdehyde => L-Homoserine. L-Homoserine + NAD+ <=> L-Aspartate 4-semialdehyde + NADH + H+ (R01773, EC 1.1.1.3). Catalysed by homoserine dehydrogenase: Q3V37_12160. Alternatively: L-Homoserine + NADP+ <=> L-Aspartate 4-semialdehyde + NADPH + H+ (R01775, EC 1.1.1.3). Catalysed by homoserine dehydrogenase: Q3V37_12160.
4. L-Homoserine => O-Phospho-L-homoserine. ATP + L-Homoserine <=> ADP + O-Phospho-L-homoserine (R01771, EC 2.7.1.39). Catalysed by homoserine kinase: thrB (Q3V37_12180).
5. O-Phospho-L-homoserine => L-Threonine. O-Phospho-L-homoserine + H2O <=> L-Threonine + Orthophosphate (R01466, EC 4.2.3.1). Catalysed by threonine synthase: Q3V37_01480, thrC (Q3V37_09195), thrC (Q3V37_12165).

## Reaction sequence 6
1. L-Glutamate => N-Acetyl-L-glutamate. Acetyl-CoA + L-Glutamate <=> CoA + N-Acetyl-L-glutamate (R00259, EC 2.3.1.1). Catalysed by amino-acid N-acetyltransferase: Q3V37_02550; glutamate N-acetyltransferase / amino-acid N-acetyltransferase: argJ (Q3V37_26440); N-acetylglutamate synthase: Q3V37_11335.
2. N-Acetyl-L-glutamate => N-Acetyl-L-glutamate 5-phosphate. ATP + N-Acetyl-L-glutamate <=> ADP + N-Acetyl-L-glutamate 5-phosphate (R02649, EC 2.7.2.8). Catalysed by acetylglutamate kinase: argB (Q3V37_26435).
3. N-Acetyl-L-glutamate 5-phosphate => N-Acetyl-L-glutamate 5-semialdehyde. N-Acetyl-L-glutamate 5-semialdehyde + Orthophosphate + NADP+ <=> N-Acetyl-L-glutamate 5-phosphate + NADPH + H+ (R03443, EC 1.2.1.38). Catalysed by N-acetyl-gamma-glutamyl-phosphate reductase: argC (Q3V37_26445).
4. N-Acetyl-L-glutamate 5-semialdehyde => N-Acetylornithine. N-Acetylornithine + 2-Oxoglutarate <=> N-Acetyl-L-glutamate 5-semialdehyde + L-Glutamate (R02283, EC 2.6.1.11). Catalysed by acetylornithine/N-succinyldiaminopimelate aminotransferase: Q3V37_26430.
5. N-Acetylornithine => L-Ornithine. N-Acetylornithine + L-Glutamate <=> L-Ornithine + N-Acetyl-L-glutamate (R02282, EC 2.3.1.35). Catalysed by glutamate N-acetyltransferase / amino-acid N-acetyltransferase: argJ.

## Reaction sequence 7
1. D-Fructose 6-phosphate + D-Glyceraldehyde 3-phosphate <=> D-Erythrose 4-phosphate + D-Xylulose 5-phosphate (R01067, EC 2.2.1.1). Catalysed by transketolase: Q3V37_07650, tkt (Q3V37_16635), Q3V37_27635, Q3V37_27640.
2. D-Erythrose 4-phosphate + D-Fructose 6-phosphate <=> Sedoheptulose 7-phosphate + D-Glyceraldehyde 3-phosphate. Sedoheptulose 7-phosphate + D-Glyceraldehyde 3-phosphate <=> D-Erythrose 4-phosphate + D-Fructose 6-phosphate (R08575, EC 2.2.1.2). Catalysed by transaldolase: tal (Q3V37_16630).
3. Sedoheptulose 7-phosphate + D-Glyceraldehyde 3-phosphate <=> D-Ribose 5-phosphate + D-Xylulose 5-phosphate (R01641, EC 2.2.1.1). Catalysed by transketolase: Q3V37_07650, tkt, Q3V37_27635, Q3V37_27640.
4. D-Xylulose 5-phosphate <=> D-Ribulose 5-phosphate. D-Ribulose 5-phosphate <=> D-Xylulose 5-phosphate (R01529, EC 5.1.3.1). Catalysed by ribulose-phosphate 3-epimerase: rpe (Q3V37_26540).
5. D-Ribulose 5-phosphate <=> D-Ribose 5-phosphate. D-Ribose 5-phosphate <=> D-Ribulose 5-phosphate (R01056, EC 5.3.1.6). Catalysed by ribose 5-phosphate isomerase B: Q3V37_13215.

## Reaction sequence 8
1. Oxaloacetate + Acetyl-CoA => Citrate. Citrate + CoA <=> Acetyl-CoA + H2O + Oxaloacetate (R00351, EC 2.3.3.1). Catalysed by citrate synthase: Q3V37_04610, Q3V37_20540.
2. Citrate => Isocitrate. Citrate <=> cis-Aconitate + H2O (R01325, EC 4.2.1.3). Catalysed by aconitate hydratase: Q3V37_16840. Then: Isocitrate <=> cis-Aconitate + H2O (R01900, EC 4.2.1.3). Catalysed by aconitate hydratase: Q3V37_16840. Alternatively: Citrate <=> Isocitrate (R01324, EC 4.2.1.3). Catalysed by aconitate hydratase: Q3V37_16840.
3. Isocitrate => 2-Oxoglutarate. Isocitrate + NADP+ <=> Oxalosuccinate + NADPH + H+ (R01899, EC 1.1.1.42). Catalysed by isocitrate dehydrogenase: Q3V37_11065. Then: Oxalosuccinate <=> 2-Oxoglutarate + CO2 (R00268, EC 1.1.1.42). Catalysed by isocitrate dehydrogenase: Q3V37_11065. Alternatively: Isocitrate + NADP+ <=> 2-Oxoglutarate + CO2 + NADPH + H+ (R00267, EC 1.1.1.42). Catalysed by isocitrate dehydrogenase: Q3V37_11065.

## Reaction sequence 9
1. L-Glutamate => L-Glutamyl 5-phosphate. ATP + L-Glutamate <=> ADP + L-Glutamyl 5-phosphate (R00239, EC 2.7.2.11). Catalysed by glutamate 5-kinase: proB (Q3V37_10110).
2. L-Glutamyl 5-phosphate => L-Glutamate 5-semialdehyde. L-Glutamate 5-semialdehyde + Orthophosphate + NADP+ <=> L-Glutamyl 5-phosphate + NADPH + H+ (R03313, EC 1.2.1.41). Catalysed by glutamate-5-semialdehyde dehydrogenase: Q3V37_10105.
3. L-Glutamate 5-semialdehyde => (S)-1-Pyrroline-5-carboxylate. L-Glutamate 5-semialdehyde <=> (S)-1-Pyrroline-5-carboxylate + H2O (R03314). Non-enzymatic.
4. (S)-1-Pyrroline-5-carboxylate => L-Proline. L-Proline + NADP+ <=> (S)-1-Pyrroline-5-carboxylate + NADPH + H+ (R01251, EC 1.5.1.2). Catalysed by pyrroline-5-carboxylate reductase: proC (Q3V37_15685).

## Reaction sequence 10
1. Carbamoyl phosphate + L-Ornithine => L-Citrulline. Carbamoyl phosphate + L-Ornithine <=> Orthophosphate + L-Citrulline (R01398, EC 2.1.3.3). Catalysed by ornithine carbamoyltransferase: Q3V37_00940, argF (Q3V37_26425).
2. L-Citrulline + L-Aspartate => N-(L-Arginino)succinate. ATP + L-Citrulline + L-Aspartate <=> AMP + Diphosphate + N-(L-Arginino)succinate (R01954, EC 6.3.4.5). Catalysed by argininosuccinate synthase: Q3V37_26415, argG (Q3V37_28715).
3. N-(L-Arginino)succinate => L-Arginine + Fumarate. N-(L-Arginino)succinate <=> Fumarate + L-Arginine (R01086, EC 4.3.2.1). Catalysed by argininosuccinate lyase: Q3V37_04040, argH (Q3V37_26410).

## Reaction sequence 11
1. L-Serine + L-Homocysteine => L-Cystathionine. L-Serine + L-Homocysteine <=> L-Cystathionine + H2O (R01290, EC 4.2.1.22). Catalysed by cystathionine beta-synthase: Q3V37_02440.
2. L-Cystathionine => L-Cysteine. L-Cystathionine + H2O <=> L-Cysteine + Ammonia + 2-Oxobutanoate (R01001, EC 4.4.1.1). Catalysed by cystathionine gamma-lyase: Q3V37_00385.

## Reaction sequence 12 (genes listed for only part of it)
1. L-Aspartate => 4-Phospho-L-aspartate. Reaction R00480 (Q3V37_08300), as in step 1 of reaction sequence 2.
2. 4-Phospho-L-aspartate => L-Aspartate 4-semialdehyde. Reaction R02291 (Q3V37_08305, Q3V37_12820), as in step 2 of reaction sequence 2.
3. L-Aspartate 4-semialdehyde => L-Homoserine. Reaction R01773 (Q3V37_12160), as in step 3 of reaction sequence 5. Alternatively: Reaction R01775 (Q3V37_12160), as in step 3 of reaction sequence 5.
4. L-Homoserine => O-Succinyl-L-homoserine. Reaction R01777.
5. O-Succinyl-L-homoserine => L-Cystathionine. O-Succinyl-L-homoserine + L-Cysteine <=> L-Cystathionine + Succinate (R03260, EC 2.5.1.48). Catalysed by cystathionine gamma-synthase: Q3V37_02410.
6. From the product of step 3: L-Homoserine => O-Phospho-L-homoserine. Reaction R01771 (thrB), as in step 4 of reaction sequence 5.
7. O-Phospho-L-homoserine => L-Cystathionine. Reaction R13363.
8. L-Cystathionine => L-Homocysteine. Reaction R01286.
9. L-Homocysteine => L-Methionine. 5-Methyltetrahydrofolate + L-Homocysteine <=> Tetrahydrofolate + L-Methionine (R00946, EC 2.1.1.13). Catalysed by 5-methyltetrahydrofolate--homocysteine methyltransferase: metH (Q3V37_21135).

## Reaction sequence 13 (genes listed for only part of it)
1. Phosphoenolpyruvate + D-Erythrose 4-phosphate => 2-Dehydro-3-deoxy-D-arabino-heptonate 7-phosphate. Phosphoenolpyruvate + D-Erythrose 4-phosphate + H2O <=> 2-Dehydro-3-deoxy-D-arabino-heptonate 7-phosphate + Orthophosphate (R01826, EC 2.5.1.54). Catalysed by 3-deoxy-7-phosphoheptulonate synthase: Q3V37_12795, Q3V37_15730.
2. 2-Dehydro-3-deoxy-D-arabino-heptonate 7-phosphate => 3-Dehydroquinate. 2-Dehydro-3-deoxy-D-arabino-heptonate 7-phosphate <=> 3-Dehydroquinate + Orthophosphate (R03083, EC 4.2.3.4). Catalysed by 3-dehydroquinate synthase: aroB (Q3V37_26675).
3. 3-Dehydroquinate => 3-Dehydroshikimate. 3-Dehydroquinate <=> 3-Dehydroshikimate + H2O (R03084, EC 4.2.1.10). Catalysed by 3-dehydroquinate dehydratase II: aroQ (Q3V37_26670).
4. 3-Dehydroshikimate => Shikimate. Reaction R02413.
5. Shikimate => Shikimate 3-phosphate. ATP + Shikimate <=> ADP + Shikimate 3-phosphate (R02412, EC 2.7.1.71). Catalysed by shikimate kinase: Q3V37_26685.
6. Shikimate 3-phosphate => 5-O-(1-Carboxyvinyl)-3-phosphoshikimate. Phosphoenolpyruvate + Shikimate 3-phosphate <=> Orthophosphate + 5-O-(1-Carboxyvinyl)-3-phosphoshikimate (R03460, EC 2.5.1.19). Catalysed by 3-phosphoshikimate 1-carboxyvinyltransferase: aroA (Q3V37_11630).
7. 5-O-(1-Carboxyvinyl)-3-phosphoshikimate => Chorismate. 5-O-(1-Carboxyvinyl)-3-phosphoshikimate <=> Chorismate + Orthophosphate (R01714, EC 4.2.3.5). Catalysed by chorismate synthase: aroC (Q3V37_26690).

## Reaction sequence 14
1. Chorismate => Anthranilate. Chorismate + Ammonia <=> Anthranilate + Pyruvate + H2O (R00985, EC 4.1.3.27). Catalysed by anthranilate synthase component I: Q3V37_16145. Alternatively: Chorismate + L-Glutamine <=> Anthranilate + Pyruvate + L-Glutamate (R00986, EC 4.1.3.27). Catalysed by anthranilate synthase component I: Q3V37_16145.
2. Anthranilate => N-(5-Phospho-D-ribosyl)anthranilate. N-(5-Phospho-D-ribosyl)anthranilate + Diphosphate <=> Anthranilate + 5-Phospho-alpha-D-ribose 1-diphosphate (R01073, EC 2.4.2.18). Catalysed by anthranilate phosphoribosyltransferase: trpD (Q3V37_15490).
3. N-(5-Phospho-D-ribosyl)anthranilate <=> 1-(2-Carboxyphenylamino)-1-deoxy-D-ribulose 5-phosphate (R03509, EC 5.3.1.24). Catalysed by phosphoribosyl isomerase A: priA.
4. 1-(2-Carboxyphenylamino)-1-deoxy-D-ribulose 5-phosphate => Indoleglycerol phosphate. 1-(2-Carboxyphenylamino)-1-deoxy-D-ribulose 5-phosphate <=> Indoleglycerol phosphate + CO2 + H2O (R03508, EC 4.1.1.48). Catalysed by indole-3-glycerol phosphate synthase: trpC (Q3V37_16160).
5. Indoleglycerol phosphate => L-Tryptophan. L-Serine + Indoleglycerol phosphate <=> L-Tryptophan + D-Glyceraldehyde 3-phosphate + H2O (R02722, EC 4.2.1.20). Catalysed by tryptophan synthase alpha chain: trpA (Q3V37_16170); tryptophan synthase beta chain: trpB (Q3V37_16165).

## Reaction sequence 15
1. Chorismate <=> Prephenate (R01715, EC 5.4.99.5). Catalysed by chorismate mutase: Q3V37_10960.
2. Prephenate => Phenylpyruvate. Prephenate <=> Phenylpyruvate + H2O + CO2 (R01373, EC 4.2.1.51). Catalysed by prephenate dehydratase: pheA (Q3V37_07375).
3. Phenylpyruvate => L-Phenylalanine. L-Phenylalanine + 2-Oxoglutarate <=> Phenylpyruvate + L-Glutamate (R00694, EC 2.6.1.9). Catalysed by histidinol-phosphate aminotransferase: Q3V37_07930, hisC, cobC, Q3V37_16020.

## Reaction sequence 16
1. Chorismate => Prephenate. Reaction R01715 (Q3V37_10960), as in step 1 of reaction sequence 15.
2. Prephenate => 3-(4-Hydroxyphenyl)pyruvate. Prephenate + NAD+ <=> 3-(4-Hydroxyphenyl)pyruvate + CO2 + NADH + H+ (R01728, EC 1.3.1.12). Catalysed by prephenate dehydrogenase: Q3V37_11350.
3. 3-(4-Hydroxyphenyl)pyruvate => L-Tyrosine. L-Tyrosine + 2-Oxoglutarate <=> 3-(4-Hydroxyphenyl)pyruvate + L-Glutamate (R00734, EC 2.6.1.9). Catalysed by histidinol-phosphate aminotransferase: Q3V37_07930, hisC, cobC, Q3V37_16020.

## Reaction sequence 17 (genes listed for only part of it)
1. Pyruvate => (R)-2-Methylmalate. Reaction R07399.
2. (R)-2-Methylmalate => 2-Methylmaleate. (R)-2-Methylmalate <=> 2-Methylmaleate + H2O (R03896, EC 4.2.1.35). Catalysed by 3-isopropylmalate/(R)-2-methylmalate dehydratase large subunit: leuC (Q3V37_00440); 3-isopropylmalate/(R)-2-methylmalate dehydratase small subunit: leuD (Q3V37_00435).
3. 2-Methylmaleate => D-erythro-3-Methylmalate. 2-Methylmaleate + H2O <=> D-erythro-3-Methylmalate (R03898, EC 4.2.1.35). Catalysed by 3-isopropylmalate/(R)-2-methylmalate dehydratase large subunit: leuC; 3-isopropylmalate/(R)-2-methylmalate dehydratase small subunit: leuD.
4. D-erythro-3-Methylmalate => 2-Oxobutanoate. 2-Oxobutanoate + CO2 + NADH + H+ <=> D-erythro-3-Methylmalate + NAD+ (R00994, EC 1.1.1.85). Catalysed by 3-isopropylmalate dehydrogenase: Q3V37_00550, Q3V37_12460.

## Reaction sequence 18 (genes listed for only part of it)
1. 3-Phospho-D-glycerate <=> 3-Phosphonooxypyruvate. 3-Phospho-D-glycerate + NAD+ <=> 3-Phosphonooxypyruvate + NADH + H+ (R01513, EC 1.1.1.95). Catalysed by D-3-phosphoglycerate dehydrogenase / 2-oxoglutarate reductase: serA (Q3V37_00565).
2. 3-Phosphonooxypyruvate <=> O-Phospho-L-serine. O-Phospho-L-serine + 2-Oxoglutarate <=> 3-Phosphonooxypyruvate + L-Glutamate (R04173, EC 2.6.1.52). Catalysed by phosphoserine aminotransferase: serC (Q3V37_04615).
3. O-Phospho-L-serine => L-Serine. Reaction R00582.

## Reaction sequence 19 (genes listed for only part of it)
1. D-Ribulose 5-phosphate + Formaldehyde <=> D-arabino-Hex-3-ulose 6-phosphate. Reaction R05338.
2. D-arabino-Hex-3-ulose 6-phosphate <=> D-Fructose 6-phosphate. Reaction R05339.
3. D-Fructose 6-phosphate <=> D-Fructose 1,6-bisphosphate. ATP + D-Fructose 6-phosphate <=> ADP + D-Fructose 1,6-bisphosphate (R00756, EC 2.7.1.11). Catalysed by ATP-dependent phosphofructokinase / diphosphate-dependent phosphofructokinase: Q3V37_15680.
4. D-Fructose 1,6-bisphosphate <=> D-Glyceraldehyde 3-phosphate. D-Fructose 1,6-bisphosphate <=> Glycerone phosphate + D-Glyceraldehyde 3-phosphate (R01068, EC 4.1.2.13). Catalysed by fructose-bisphosphate aldolase, class II: fbaA (Q3V37_06220).

## Further reactions
* L-Threonine => 2-Oxobutanoate. L-Threonine <=> 2-Oxobutanoate + Ammonia (R00996, EC 4.3.1.19). Catalysed by threonine dehydratase: ilvA (Q3V37_02395), Q3V37_09930, Q3V37_15210.
* L-Methionine => S-Adenosyl-L-methionine. Orthophosphate + Diphosphate + S-Adenosyl-L-methionine <=> ATP + L-Methionine + H2O (R00177, EC 2.5.1.6). Catalysed by S-adenosylmethionine synthetase: metK (Q3V37_26590).
* S-Adenosyl-L-homocysteine => S-Ribosyl-L-homocysteine. S-Adenosyl-L-homocysteine + H2O <=> S-Ribosyl-L-homocysteine + Adenine (R00194, EC 3.2.2.9). Catalysed by adenosylhomocysteine nucleosidase: Q3V37_23480.
* L-Arogenate => L-Phenylalanine. L-Arogenate <=> L-Phenylalanine + H2O + CO2 (R00691, EC 4.2.1.51). Catalysed by prephenate dehydratase: pheA.
* O-Acetyl-L-serine + Hydrogen sulfide => L-Cysteine. O-Acetyl-L-serine + Hydrogen sulfide <=> L-Cysteine + Acetate (R00897, EC 2.5.1.47). Catalysed by cysteine synthase: Q3V37_05435.
* D-Ribose 5-phosphate => 5-Phospho-alpha-D-ribose 1-diphosphate. ATP + D-Ribose 5-phosphate <=> AMP + 5-Phospho-alpha-D-ribose 1-diphosphate (R01049, EC 2.7.6.1). Catalysed by ribose-phosphate pyrophosphokinase: Q3V37_03210, Q3V37_11575.
* 3-Methyl-2-oxobutanoic acid => alpha-Isopropylmalate. alpha-Isopropylmalate + CoA <=> Acetyl-CoA + 3-Methyl-2-oxobutanoic acid + H2O (R01213, EC 2.3.3.13). Catalysed by 2-isopropylmalate synthase: cimA (Q3V37_00530), leuA (Q3V37_08275).
* alpha-Isopropylmalate => (2R,3S)-3-Isopropylmalate. (2R,3S)-3-Isopropylmalate <=> alpha-Isopropylmalate (R10170, EC 4.2.1.33). Catalysed by 3-isopropylmalate/(R)-2-methylmalate dehydratase large subunit: leuC; 3-isopropylmalate/(R)-2-methylmalate dehydratase small subunit: leuD.
* (2R,3S)-3-Isopropylmalate => 4-Methyl-2-oxopentanoate. (2R,3S)-3-Isopropylmalate + NAD+ <=> 4-Methyl-2-oxopentanoate + CO2 + NADH + H+ (R10052, EC 1.1.1.85). Catalysed by 3-isopropylmalate dehydrogenase: Q3V37_00550, Q3V37_12460.
* L-Aspartate => L-Asparagine. ATP + L-Aspartate + L-Glutamine + H2O <=> AMP + Diphosphate + L-Asparagine + L-Glutamate (R00578, EC 6.3.5.4). Catalysed by asparagine synthase (glutamine-hydrolysing): asnB (Q3V37_16900), Q3V37_22495, Q3V37_23230, Q3V37_23750.
* L-Glutamate => L-Glutamine. ATP + L-Glutamate + Ammonia <=> ADP + Orthophosphate + L-Glutamine (R00253, EC 6.3.1.2). Catalysed by glutamine synthetase: glnA (Q3V37_14845), glnA (Q3V37_14985), Q3V37_30925.
* L-Glutamine => L-Glutamate. 2 L-Glutamate + NADP+ <=> L-Glutamine + 2-Oxoglutarate + NADPH + H+ (R00114, EC 1.4.1.13). Catalysed by glutamate synthase (NADPH) large chain: gltB (Q3V37_16195); glutamate synthase (NADPH) small chain: Q3V37_16200.
* L-Threonine <=> Glycine. L-Threonine <=> Glycine + Acetaldehyde (R00751, EC 4.1.2.48). Catalysed by threonine aldolase: Q3V37_15735.
* Glycine <=> L-Serine. 5,10-Methylenetetrahydrofolate + Glycine + H2O <=> Tetrahydrofolate + L-Serine (R00945, EC 2.1.2.1). Catalysed by glycine hydroxymethyltransferase: glyA (Q3V37_12240), Q3V37_22730.
* L-Serine => Pyruvate. L-Serine <=> Pyruvate + Ammonia (R00220, EC 4.3.1.17, 4.3.1.19). Catalysed by L-serine dehydratase: Q3V37_04565; threonine dehydratase: ilvA, Q3V37_09930, Q3V37_15210.
* (S)-1-Pyrroline-5-carboxylate => L-Proline. L-Proline + NAD+ <=> (S)-1-Pyrroline-5-carboxylate + NADH + H+ (R01248, EC 1.5.1.2). Catalysed by pyrroline-5-carboxylate reductase: proC.
* O-Phospho-L-serine => L-Cysteine. O-Phospho-L-serine + Hydrogen sulfide <=> L-Cysteine + Orthophosphate (R07274, EC 2.5.1.47). Catalysed by cysteine synthase: Q3V37_05435.
* L-Histidinol => L-Histidine. L-Histidinol + 2 NAD+ + H2O <=> L-Histidine + 2 NADH + 2 H+ (R01158, EC 1.1.1.23). Catalysed by histidinol dehydrogenase: hisD.
* L-Leucine <=> 4-Methyl-2-oxopentanoate. L-Leucine + 2-Oxoglutarate <=> 4-Methyl-2-oxopentanoate + L-Glutamate (R01090, EC 2.6.1.42). Catalysed by branched-chain amino acid aminotransferase: Q3V37_00545, Q3V37_15010.

Name of this pathway: Biosynthesis of amino acids - Micromonospora profundi
KEGG pathway mprn01230
Class: Pathway map

## Modules complete in this genome
* Valine/isoleucine biosynthesis, pyruvate => valine / 2-oxobutanoate => isoleucine (M00019)
* Histidine biosynthesis, PRPP => histidine (M00026)
* Ornithine biosynthesis, glutamate => ornithine (M00028)
* Cysteine biosynthesis, homocysteine + serine => cysteine (M00338)
* Citrate cycle, first carbon oxidation, oxaloacetate => 2-oxoglutarate (M00010)
* Glycolysis, core module involving three-carbon compounds (M00002)
* PRPP biosynthesis, ribose-5P => PRPP (M00005)
* Pentose phosphate pathway, non-oxidative phase, fructose-6P => ribose-5P (M00007)
* Proline biosynthesis, glutamate => proline (M00015)
* Lysine biosynthesis, succinyl-DAP pathway, aspartate => lysine (M00016)
* Threonine biosynthesis, aspartate => homoserine => threonine (M00018)
* Isoleucine biosynthesis, threonine => 2-oxobutanoate => isoleucine (M00570)
* Leucine biosynthesis, 2-oxoisovalerate => 2-oxoisocaproate (M00432)
* Arginine biosynthesis, ornithine => arginine (M00844)
